sedoheptulose bisphosphate bypass in an organism or community that the file does not name
Subsystem of GCA_003269275.1 (dienerlab/2026_strain_course), a genome-scale metabolic model of an organism or community that the file does not name. It holds 5 reactions and 2 genes.

- D-fructose-1,6-bisphosphate <=> Glyceraldehyde3-phosphate + Glycerone-phosphate in the cytosol. D-fructose-1,6-bisphosphate D-glyceraldehyde-3-phosphate-lyase (glycerone-phosphate-forming) (EC 4.1.2.13), encoded by QLTS01000011_1_8.
- Sedoheptulose 1,7-bisphosphate <=> Glycerone-phosphate + D-Erythrose4-phosphate in the cytosol. Sedoheptulose 1,7-bisphosphate D-glyceraldehyde-3-phosphate-lyase (EC 4.1.2.13), encoded by QLTS01000011_1_8.
- D-fructose-1-phosphate <=> Glycerone-phosphate + D-Glyceraldehyde in the cytosol. D-Fructose 1-phosphate D-glyceraldehyde-3-phosphate-lyase (EC 4.1.2.13), encoded by QLTS01000011_1_8.
- 1,6-di-O-phosphonato-beta-D-fructofuranose <=> Glyceraldehyde3-phosphate + Glycerone-phosphate in the cytosol. beta-D-fructose-1,6-bisphosphate D-glyceraldehyde-3-phosphate-lyase (glycerone-phosphate-forming) (EC 4.1.2.13), encoded by QLTS01000011_1_8.
- ATP + Sedoheptulose7-phosphate => H+ + ADP + Sedoheptulose 1,7-bisphosphate in the cytosol. ATP:Sedoheptulose 7-phosphate 1-phosphotransferase (EC 2.7.1.11), encoded by QLTS01000001_1_627.